Threonine and Lysine Metabolism in Lactobacillus versmoldensis DSM 14857 KCTC 3814
Subsystem of EMBL GEMs Lactobacillus versmoldensis DSM 14857 KCTC 3814, a genome-scale metabolic model of Lactobacillus versmoldensis DSM 14857 KCTC 3814. It holds 13 reactions and 15 genes.
The model file names no subsystems; reactions are grouped by the subsystem or pathway that their identifiers have in BiGG, VMH, KEGG or MetaCyc, so a group may be only a fragment of its pathway.

1. Aspartate kinase, EC 2.7.2.4
   L-Aspartate + ATP <-> 4-Phospho-L-aspartate + ADP  (cytosol)
   Genes: WP_010623386.1 or WP_010624032.1

2. Aspartate-semialdehyde dehydrogenase, EC 1.2.1.11
   L-Aspartate 4-semialdehyde + NADP+ + Phosphate <-> 4-Phospho-L-aspartate + H+ + NADPH  (cytosol)
   Genes: WP_010623395.1

3. L-allo-threonine dehydrogenase, EC 1.1.1.381
   L-Allo-threonine + NADP+ <-> L-2-Amino-3-oxobutanoate + H+ + NADPH  (cytosol)
   Genes: WP_010623759.1 or WP_056938095.1

4. Homoserine dehydrogenase (NADPH), EC 1.1.1.3
   L-Homoserine + NADP+ <-> L-Aspartate 4-semialdehyde + H+ + NADPH  (cytosol)
   Genes: WP_010624033.1

5. Dihydrodipicolinate synthase
   L-Aspartate 4-semialdehyde + Pyruvate -> 2,3-Dihydrodipicolinate + H+ + 2 H2O  (cytosol)
   Genes: WP_010623390.1

6. Dihydrodipicolinate reductase (NADPH), EC 1.3.1.26
   2,3-Dihydrodipicolinate + H+ + NADPH -> NADP+ + 2,3,4,5-Tetrahydrodipicolinate  (cytosol)
   Genes: WP_010623391.1

7. Tetrahydrodipicolinate succinylase, EC 2.3.1.117
   H2O + Succinyl-CoA + 2,3,4,5-Tetrahydrodipicolinate -> CoA + N-Succinyl-2-L-amino-6-oxoheptanedioate  (cytosol)

8. Succinyldiaminopimelate transaminase, EC 2.6.1.17
   2-Oxoglutarate + N-Succinyl-LL-2,6-diaminoheptanedioate <-> L-Glutamate + N-Succinyl-2-L-amino-6-oxoheptanedioate  (cytosol)

9. Homoserine kinase, EC 2.7.1.39
   ATP + L-Homoserine -> ADP + H+ + O-Phospho-L-homoserine  (cytosol)
   Genes: WP_010624035.1

10. Threonine synthase, EC 4.2.3.1
   H2O + O-Phospho-L-homoserine -> Phosphate + L-Threonine  (cytosol)
   Genes: WP_010624034.1

11. Succinyl-diaminopimelate desuccinylase, EC 3.5.1.18
   H2O + N-Succinyl-LL-2,6-diaminoheptanedioate -> LL-2,6-Diaminoheptanedioate + Succinate  (cytosol)
   Genes: WP_010623578.1 or WP_010623788.1 or WP_010624785.1

12. Diaminopimelate epimerase, EC 5.1.1.7
   LL-2,6-Diaminoheptanedioate <-> Meso-2,6-Diaminoheptanedioate  (cytosol)
   Genes: WP_010623385.1

13. Diaminopimelate decarboxylase, EC 4.1.1.20
   Meso-2,6-Diaminoheptanedioate + H+ -> CO2 + L-Lysine  (cytosol)
   Genes: WP_010623387.1

Genes: WP_010623395.1, WP_010623386.1, WP_010624032.1, WP_010623759.1, WP_056938095.1, WP_010623387.1, WP_010623385.1, WP_010623391.1, WP_010623390.1, WP_010624033.1, WP_010624035.1, WP_010623578.1, WP_010623788.1, WP_010624785.1, WP_010624034.1